KBase model GCF_000757825.1: Nicotinate and nicotinamide metabolism
Organism: Cedecea neteri
15 reactions and 18 genes.
The model file names no subsystems; reactions are grouped by the subsystem or pathway that their identifiers have in BiGG, VMH, KEGG or MetaCyc, so a group may be only a fragment of its pathway.

- NAD + NADPH ⇌ NADH + NADP in the cytosol. NADPH:NAD+ oxidoreductase (B-specific) (EC 1.6.1.1, 1.6.1.2, 1.6.1.3), encoded by JT31_RS11590 or JT31_RS02850 or JT31_RS02845. KEGG R00112.
- ATP + NAD ⇌ NADP + ADP + H+ in the cytosol. ATP:NAD+ 2'-phosphotransferase (EC 2.7.1.23), encoded by JT31_RS16860. KEGG R00104.
- O2 + L-Aspartate → H2O2 + H+ + Iminoaspartate in the cytosol. L-aspartate:oxygen oxidoreductase (EC 1.4.3.16), encoded by JT31_RS17045. KEGG R00481.
- Glycerone-phosphate + Iminoaspartate → 2 H2O + Phosphate + Quinolinate in the cytosol. glycerone phosphate:iminosuccinate alkyltransferase (cyclizing) (EC 2.5.1.72), encoded by JT31_RS05950. KEGG R04292.
- H+ + PRPP + Quinolinate → CO2 + PPi + Nicotinate ribonucleotide in the cytosol. Nicotinate-nucleotide:pyrophosphate phosphoribosyltransferase (carboxylating) (EC 2.4.2.19), encoded by JT31_RS08475. KEGG R03348.
- H2O + Nicotinate ribonucleotide → Phosphate + Nicotinate D-ribonucleoside in the cytosol. Nicotinate D-ribonucleotide phosphohydrolase (EC 3.1.3.5), encoded by JT31_RS17900. KEGG R03346.
- Phosphate + Nicotinate D-ribonucleoside ⇌ H+ + Niacin + Ribose 1-phosphate in the cytosol. Nicotinate D-ribonucleoside:orthophosphate ribosyltransferase (EC 2.4.2.1), encoded by JT31_RS20300 and JT31_RS03815 and JT31_RS09025. KEGG R02295.
- PPi + Nicotinate ribonucleotide ⇌ PRPP + Niacin in the cytosol. Nicotinate D-ribonucleotide:diphosphate phosphoribosyltransferase (EC 2.4.2.11), encoded by JT31_RS04910. KEGG R01724.
- Phosphate + N-Ribosylnicotinamide ⇌ H+ + Nicotinamide + Ribose 1-phosphate in the cytosol. N-Ribosylnicotinamide:orthophosphate ribosyltransferase (EC 2.4.2.1), encoded by (JT31_RS03815 and JT31_RS20300 and JT31_RS09025) or JT31_RS15040. KEGG R02294.
- H2O + Nicotinamide → NH3 + Niacin in the cytosol. Nicotinamide amidohydrolase (EC 3.5.1.19, 3.5.1.4), encoded by JT31_RS03685. KEGG R01268.
- ATP + Nicotinate ribonucleotide ⇌ PPi + Deamido-NAD in the cytosol. ATP:nicotinamide-nucleotide adenylyltransferase (EC 2.7.7.1, 2.7.7.18), encoded by JT31_RS06330. KEGG R03005.
- ATP + NH3 + Deamido-NAD → NAD + PPi + AMP + 2 H+ in the cytosol. deamido-NAD+:ammonia ligase (AMP-forming) (EC 6.3.1.5, 6.3.5.1), encoded by JT31_RS03540. KEGG R00189.
- H2O + Nicotinamide ribonucleotide → Phosphate + N-Ribosylnicotinamide in the cytosol. Nicotinamide ribonucleotide phosphohydrolase (EC 3.1.3.5), encoded by JT31_RS17900 or JT31_RS10720. KEGG R02323.
- ATP + N-Ribosylnicotinamide ⇌ ADP + H+ + Nicotinamide ribonucleotide in the cytosol. ATP:N-ribosylnicotinamide 5'-phosphotransferase (EC 2.7.1.22), encoded by JT31_RS08995. KEGG R02324.
- ATP + Nicotinamide ribonucleotide ⇌ NAD + PPi in the cytosol. ATP:nicotinamide-nucleotide adenylyltransferase (EC 2.7.7.1, 2.7.7.18), encoded by JT31_RS08995. KEGG R00137.

Genes: JT31_RS05950, JT31_RS17900, JT31_RS10720, JT31_RS08475, JT31_RS03685, JT31_RS06330, JT31_RS03815, JT31_RS20300, JT31_RS09025, JT31_RS15040, JT31_RS08995, JT31_RS11590, JT31_RS02850, JT31_RS02845, JT31_RS04910, JT31_RS16860, JT31_RS17045, JT31_RS03540